One subsystem of Core_model_1_0_0_alpha (Subasree514/Flux_Simulations), a genome-scale metabolic model of an organism or community that the file does not name: 4 reactions.

1. ASPAMINOTRANS-RXN:Aspartate aminotransferase, EC 2.6.1.1
   2-KETOGLUTARATE + L-ASPARTATE <-> L-Glutamate + OXALACETIC_ACID  (cytoplasm)

2. ASPAMINOTRANS-RXN:Aspartate aminotransferase, EC 2.6.1.1
   L-ASPARTATE + 2-KETOGLUTARATE <-> L-Glutamate + OXALACETIC_ACID  (mitochondrion)

3. ASPAMINOTRANS-RXN:Aspartate aminotransferase, EC 2.6.1.1
   L-ASPARTATE + 2-KETOGLUTARATE <-> OXALACETIC_ACID + L-Glutamate  (plastid)

4. ASPAMINOTRANS-RXN:Aspartate aminotransferase, EC 2.6.1.1
   L-ASPARTATE + 2-KETOGLUTARATE <-> OXALACETIC_ACID + L-Glutamate  (peroxisome)

Subsystem: L-glutamate degradation II